Transport, Endoplasmic Reticular in an organism or community that the file does not name
Subsystem of H_sapiens_RECON1 (ankueken/SCC), a genome-scale metabolic model of an organism or community that the file does not name. It holds 237 reactions and 62 genes.

- 5adtststeroneglc c [cytosol] + Enzyme_GPR_1222 → Enzyme_GPR_1222_complex. Glucuronidated compound transport, encoded by Empty_grRule_47.
- Enzyme_GPR_1222_complex → 5adtststeroneglc c [cytosol] + Enzyme_GPR_1222. 5ADTSTSTERONEGLCtr_k1, encoded by Empty_grRule_47.
- 5adtststeroneglc c [endoplasmic reticulum] + Enzyme_GPR_1222 → Enzyme_GPR_1222_complex. 5ADTSTSTERONEGLCtr_k2, encoded by Empty_grRule_47.
- Enzyme_GPR_1222_complex → 5adtststeroneglc c [endoplasmic reticulum] + Enzyme_GPR_1222. Glucuronidated compound transport, encoded by Empty_grRule_47.
- 5adtststerone c [endoplasmic reticulum] + Enzyme_GPR_1256 → Enzyme_GPR_1256_complex. 5 alpha dihydrotesterone intracellular transport, encoded by Empty_grRule_50.
- Enzyme_GPR_1256_complex → 5adtststerone c [endoplasmic reticulum] + Enzyme_GPR_1256. 5ADTSTSTERONEtr_k1, encoded by Empty_grRule_50.
- 5adtststerone c [cytosol] + Enzyme_GPR_1256 → Enzyme_GPR_1256_complex. 5ADTSTSTERONEtr_k2, encoded by Empty_grRule_50.
- Enzyme_GPR_1256_complex → 5adtststerone c [cytosol] + Enzyme_GPR_1256. 5 alpha dihydrotesterone intracellular transport, encoded by Empty_grRule_50.
- 7dhchsterol c [endoplasmic reticulum] + Enzyme_GPR_1367 → Enzyme_GPR_1367_complex. Cholesterol precursor intracellular transport, encoded by Empty_grRule_60.
- Enzyme_GPR_1367_complex → 7dhchsterol c [endoplasmic reticulum] + Enzyme_GPR_1367. 7DHCHSTEROLtr_k1, encoded by Empty_grRule_60.
- 7dhchsterol c [cytosol] + Enzyme_GPR_1367 → Enzyme_GPR_1367_complex. 7DHCHSTEROLtr_k2, encoded by Empty_grRule_60.
- Enzyme_GPR_1367_complex → 7dhchsterol c [cytosol] + Enzyme_GPR_1367. Cholesterol precursor intracellular transport, encoded by Empty_grRule_60.
- S-Adenosyl-L-homocysteine [cytosol] + Enzyme_GPR_1666 → Enzyme_GPR_1666_complex. S-Adenosyl-L-homocysteine intracellular diffusion, encoded by Empty_grRule_87.
- Enzyme_GPR_1666_complex → S-Adenosyl-L-homocysteine [cytosol] + Enzyme_GPR_1666. AHCYStr_k1, encoded by Empty_grRule_87.
- S-Adenosyl-L-homocysteine [endoplasmic reticulum] + Enzyme_GPR_1666 → Enzyme_GPR_1666_complex. AHCYStr_k2, encoded by Empty_grRule_87.
- Enzyme_GPR_1666_complex → S-Adenosyl-L-homocysteine [endoplasmic reticulum] + Enzyme_GPR_1666. S-Adenosyl-L-homocysteine intracellular diffusion, encoded by Empty_grRule_87.
- S-Adenosyl-L-methionine [cytosol] + Enzyme_GPR_1700 → Enzyme_GPR_1700_complex. S-Adenosyl-L-methionine intracellular diffusion, encoded by Empty_grRule_90.
- Enzyme_GPR_1700_complex → S-Adenosyl-L-methionine [cytosol] + Enzyme_GPR_1700. AMETr_k1, encoded by Empty_grRule_90.
- S-Adenosyl-L-methionine [endoplasmic reticulum] + Enzyme_GPR_1700 → Enzyme_GPR_1700_complex. AMETr_k2, encoded by Empty_grRule_90.
- Enzyme_GPR_1700_complex → S-Adenosyl-L-methionine [endoplasmic reticulum] + Enzyme_GPR_1700. S-Adenosyl-L-methionine intracellular diffusion, encoded by Empty_grRule_90.
- Arachd c [cytosol] + Enzyme_GPR_817 → Enzyme_GPR_817_complex. Intracellular transport, encoded by Empty_grRule_104.
- Enzyme_GPR_817_complex → Arachd c [cytosol] + Enzyme_GPR_817. ARACHDtr_k1, encoded by Empty_grRule_104.
- Arachd c [endoplasmic reticulum] + Enzyme_GPR_817 → Enzyme_GPR_817_complex. ARACHDtr_k2, encoded by Empty_grRule_104.
- Enzyme_GPR_817_complex → Arachd c [endoplasmic reticulum] + Enzyme_GPR_817. Intracellular transport, encoded by Empty_grRule_104.
- Bildglcur c [cytosol] + Enzyme_GPR_879 → Enzyme_GPR_879_complex. Glucuronidated compound transport, encoded by Empty_grRule_160.
- Enzyme_GPR_879_complex → Bildglcur c [cytosol] + Enzyme_GPR_879. BILDGLCURtr_k1, encoded by Empty_grRule_160.
- Bildglcur c [endoplasmic reticulum] + Enzyme_GPR_879 → Enzyme_GPR_879_complex. BILDGLCURtr_k2, encoded by Empty_grRule_160.
- Enzyme_GPR_879_complex → Bildglcur c [endoplasmic reticulum] + Enzyme_GPR_879. Glucuronidated compound transport, encoded by Empty_grRule_160.
- Bilglcur c [cytosol] + Enzyme_GPR_880 → Enzyme_GPR_880_complex. Glucuronidated compound transport, encoded by Empty_grRule_161.
- Enzyme_GPR_880_complex → Bilglcur c [cytosol] + Enzyme_GPR_880. BILGLCURtr_k1, encoded by Empty_grRule_161.
- Bilglcur c [endoplasmic reticulum] + Enzyme_GPR_880 → Enzyme_GPR_880_complex. BILGLCURtr_k2, encoded by Empty_grRule_161.
- Enzyme_GPR_880_complex → Bilglcur c [endoplasmic reticulum] + Enzyme_GPR_880. Glucuronidated compound transport, encoded by Empty_grRule_161.
- Bilirubin [cytosol] + Enzyme_GPR_881 → Enzyme_GPR_881_complex. Lipid, flip-flop intracellular transport, encoded by Empty_grRule_162.
- Enzyme_GPR_881_complex → Bilirubin [cytosol] + Enzyme_GPR_881. BILIRUBtr_k1, encoded by Empty_grRule_162.
- Bilirubin [endoplasmic reticulum] + Enzyme_GPR_881 → Enzyme_GPR_881_complex. BILIRUBtr_k2, encoded by Empty_grRule_162.
- Enzyme_GPR_881_complex → Bilirubin [endoplasmic reticulum] + Enzyme_GPR_881. Lipid, flip-flop intracellular transport, encoded by Empty_grRule_162.
- Crm hs c [cytosol] + Enzyme_GPR_41 → Enzyme_GPR_41_complex. Ceramide transport protein, encoded by 10087_AT1.
- Enzyme_GPR_41_complex → Crm hs c [cytosol] + Enzyme_GPR_41. CERT1rt_k1, encoded by 10087_AT1.
- Crm hs c [endoplasmic reticulum] + Enzyme_GPR_41 → Enzyme_GPR_41_complex. CERT1rt_k2, encoded by 10087_AT1.
- Enzyme_GPR_41_complex → Crm hs c [endoplasmic reticulum] + Enzyme_GPR_41. Ceramide transport protein, encoded by 10087_AT1.
- Gluside hs c [cytosol] + Enzyme_GPR_41 → Enzyme_GPR_41_complex. Ceramide transport protein, encoded by 10087_AT1.
- Enzyme_GPR_41_complex → Gluside hs c [cytosol] + Enzyme_GPR_41. CERT2rt_k1, encoded by 10087_AT1.
- Gluside hs c [endoplasmic reticulum] + Enzyme_GPR_41 → Enzyme_GPR_41_complex. CERT2rt_k2, encoded by 10087_AT1.
- Enzyme_GPR_41_complex → Gluside hs c [endoplasmic reticulum] + Enzyme_GPR_41. Ceramide transport protein, encoded by 10087_AT1.
- Choline [endoplasmic reticulum] + Enzyme_GPR_895 → Enzyme_GPR_895_complex. Choline intracellular transport, encoded by Empty_grRule_175.
- Enzyme_GPR_895_complex → Choline [endoplasmic reticulum] + Enzyme_GPR_895. CHOLtr_k1, encoded by Empty_grRule_175.
- Choline [cytosol] + Enzyme_GPR_895 → Enzyme_GPR_895_complex. CHOLtr_k2, encoded by Empty_grRule_175.
- Enzyme_GPR_895_complex → Choline [cytosol] + Enzyme_GPR_895. Choline intracellular transport, encoded by Empty_grRule_175.
- CO2 [cytosol] + Enzyme_GPR_902 → Enzyme_GPR_902_complex. CO2 endoplasmic reticular transport via diffusion, encoded by Empty_grRule_181.
- Enzyme_GPR_902_complex → CO2 [cytosol] + Enzyme_GPR_902. CO2ter_k1, encoded by Empty_grRule_181.
- CO2 [endoplasmic reticulum] + Enzyme_GPR_902 → Enzyme_GPR_902_complex. CO2ter_k2, encoded by Empty_grRule_181.
- Enzyme_GPR_902_complex → CO2 [endoplasmic reticulum] + Enzyme_GPR_902. CO2 endoplasmic reticular transport via diffusion, encoded by Empty_grRule_181.
- Ebastineoh c [endoplasmic reticulum] + Enzyme_GPR_1013 → Enzyme_GPR_1013_complex. Xenobiotic transport, encoded by Empty_grRule_281.
- Enzyme_GPR_1013_complex → Ebastineoh c [endoplasmic reticulum] + Enzyme_GPR_1013. EBASTINEOHtr_k1, encoded by Empty_grRule_281.
- Ebastineoh c [cytosol] + Enzyme_GPR_1013 → Enzyme_GPR_1013_complex. EBASTINEOHtr_k2, encoded by Empty_grRule_281.
- Enzyme_GPR_1013_complex → Ebastineoh c [cytosol] + Enzyme_GPR_1013. Xenobiotic transport, encoded by Empty_grRule_281.
- Ebastine c [endoplasmic reticulum] + Enzyme_GPR_1015 → Enzyme_GPR_1015_complex. Xenobiotic transport, encoded by Empty_grRule_283.
- Enzyme_GPR_1015_complex → Ebastine c [endoplasmic reticulum] + Enzyme_GPR_1015. EBASTINEtr_k1, encoded by Empty_grRule_283.
- Ebastine c [cytosol] + Enzyme_GPR_1015 → Enzyme_GPR_1015_complex. EBASTINEtr_k2, encoded by Empty_grRule_283.
- Enzyme_GPR_1015_complex → Ebastine c [cytosol] + Enzyme_GPR_1015. Xenobiotic transport, encoded by Empty_grRule_283.
- Estradiolglc c [cytosol] + Enzyme_GPR_1020 → Enzyme_GPR_1020_complex. Glucuronidated compound transport, encoded by Empty_grRule_288.
- Enzyme_GPR_1020_complex → Estradiolglc c [cytosol] + Enzyme_GPR_1020. ESTRADIOLGLCtr_k1, encoded by Empty_grRule_288.
- Estradiolglc c [endoplasmic reticulum] + Enzyme_GPR_1020 → Enzyme_GPR_1020_complex. ESTRADIOLGLCtr_k2, encoded by Empty_grRule_288.
- Enzyme_GPR_1020_complex → Estradiolglc c [endoplasmic reticulum] + Enzyme_GPR_1020. Glucuronidated compound transport, encoded by Empty_grRule_288.
- Estradiol c [endoplasmic reticulum] + Enzyme_GPR_1021 → Enzyme_GPR_1021_complex. Estradiol intracellular transport, encoded by Empty_grRule_289.
- Enzyme_GPR_1021_complex → Estradiol c [endoplasmic reticulum] + Enzyme_GPR_1021. ESTRADIOLtr_k1, encoded by Empty_grRule_289.
- Estradiol c [cytosol] + Enzyme_GPR_1021 → Enzyme_GPR_1021_complex. ESTRADIOLtr_k2, encoded by Empty_grRule_289.
- Enzyme_GPR_1021_complex → Estradiol c [cytosol] + Enzyme_GPR_1021. Estradiol intracellular transport, encoded by Empty_grRule_289.
- Estroneglc c [cytosol] + Enzyme_GPR_1023 → Enzyme_GPR_1023_complex. Glucuronidated compound transport, encoded by Empty_grRule_290.
- Enzyme_GPR_1023_complex → Estroneglc c [cytosol] + Enzyme_GPR_1023. ESTRONEGLCtr_k1, encoded by Empty_grRule_290.
- Estroneglc c [endoplasmic reticulum] + Enzyme_GPR_1023 → Enzyme_GPR_1023_complex. ESTRONEGLCtr_k2, encoded by Empty_grRule_290.
- Enzyme_GPR_1023_complex → Estroneglc c [endoplasmic reticulum] + Enzyme_GPR_1023. Glucuronidated compound transport, encoded by Empty_grRule_290.
- Estrone c [endoplasmic reticulum] + Enzyme_GPR_1024 → Enzyme_GPR_1024_complex. Estrone intracellular transport, encoded by Empty_grRule_291.
- Enzyme_GPR_1024_complex → Estrone c [endoplasmic reticulum] + Enzyme_GPR_1024. ESTRONEtr_k1, encoded by Empty_grRule_291.
- Estrone c [cytosol] + Enzyme_GPR_1024 → Enzyme_GPR_1024_complex. ESTRONEtr_k2, encoded by Empty_grRule_291.
- Enzyme_GPR_1024_complex → Estrone c [cytosol] + Enzyme_GPR_1024. Estrone intracellular transport, encoded by Empty_grRule_291.
- FADH2 [cytosol] + Enzyme_GPR_1384 → Enzyme_GPR_1384_complex. FADH2 transporter, endoplasmic reticulum, encoded by Empty_grRule_615.
- Enzyme_GPR_1384_complex → FADH2 [cytosol] + Enzyme_GPR_1384. FADH2tru_k1, encoded by Empty_grRule_615.
- Enzyme_GPR_1384_complex → FADH2 [endoplasmic reticulum] + Enzyme_GPR_1384. FADH2 transporter, endoplasmic reticulum, encoded by Empty_grRule_615.
- FAD [endoplasmic reticulum] + Enzyme_GPR_1386 → Enzyme_GPR_1386_complex. FAD transporter, endoplasmic reticulum, encoded by Empty_grRule_617.
- Enzyme_GPR_1386_complex → FAD [endoplasmic reticulum] + Enzyme_GPR_1386. FADtru_k1, encoded by Empty_grRule_617.
- Enzyme_GPR_1386_complex → FAD [cytosol] + Enzyme_GPR_1386. FAD transporter, endoplasmic reticulum, encoded by Empty_grRule_617.
- Formate [cytosol] + Enzyme_GPR_1394 → Enzyme_GPR_1394_complex. FOR transporter, endoplasmic reticulum, encoded by Empty_grRule_624.
- Enzyme_GPR_1394_complex → Formate [cytosol] + Enzyme_GPR_1394. FORtr_k1, encoded by Empty_grRule_624.
- Formate [endoplasmic reticulum] + Enzyme_GPR_1394 → Enzyme_GPR_1394_complex. FORtr_k2, encoded by Empty_grRule_624.
- Enzyme_GPR_1394_complex → Formate [endoplasmic reticulum] + Enzyme_GPR_1394. FOR transporter, endoplasmic reticulum, encoded by Empty_grRule_624.
- D-Glucose 6-phosphate [cytosol] + Enzyme_GPR_270 → Enzyme_GPR_270_complex. Glucose 6 phosphate endoplasmic reticular transport via diffusion_k1, encoded by 2542_AT1.
- Enzyme_GPR_270_complex → D-Glucose 6-phosphate [cytosol] + Enzyme_GPR_270. Glucose 6 phosphate endoplasmic reticular transport via diffusion_k1, encoded by 2542_AT1.
- D-Glucose 6-phosphate [endoplasmic reticulum] + Enzyme_GPR_270 → Enzyme_GPR_270_complex. Glucose 6 phosphate endoplasmic reticular transport via diffusion_k2, encoded by 2542_AT1.
- Enzyme_GPR_270_complex → D-Glucose 6-phosphate [endoplasmic reticulum] + Enzyme_GPR_270. Glucose 6 phosphate endoplasmic reticular transport via diffusion_k2, encoded by 2542_AT1.
- Glac c [cytosol] + Enzyme_GPR_1404 → Enzyme_GPR_1404_complex. D-glucurono-6,3-lactone transport, endoplasmic reticulum, encoded by Empty_grRule_633.
- Enzyme_GPR_1404_complex → Glac c [cytosol] + Enzyme_GPR_1404. GLACter_k1, encoded by Empty_grRule_633.
- Glac c [endoplasmic reticulum] + Enzyme_GPR_1404 → Enzyme_GPR_1404_complex. GLACter_k2, encoded by Empty_grRule_633.
- Enzyme_GPR_1404_complex → Glac c [endoplasmic reticulum] + Enzyme_GPR_1404. D-glucurono-6,3-lactone transport, endoplasmic reticulum, encoded by Empty_grRule_633.
- D-Glucuronate [cytosol] + Enzyme_GPR_1406 → Enzyme_GPR_1406_complex. Glucuronate endoplasmic reticular transport, encoded by Empty_grRule_635.
- Enzyme_GPR_1406_complex → D-Glucuronate [cytosol] + Enzyme_GPR_1406. GLCURter_k1, encoded by Empty_grRule_635.
- Enzyme_GPR_1406_complex → D-Glucuronate [endoplasmic reticulum] + Enzyme_GPR_1406. Glucuronate endoplasmic reticular transport, encoded by Empty_grRule_635.
- D-Glucose [cytosol] + Enzyme_GPR_1407 → Enzyme_GPR_1407_complex. Glucose transport, endoplasmic reticulum, encoded by Empty_grRule_636.
- Enzyme_GPR_1407_complex → D-Glucose [cytosol] + Enzyme_GPR_1407. GLCter_k1, encoded by Empty_grRule_636.
- D-Glucose [endoplasmic reticulum] + Enzyme_GPR_1407 → Enzyme_GPR_1407_complex. GLCter_k2, encoded by Empty_grRule_636.
- Enzyme_GPR_1407_complex → D-Glucose [endoplasmic reticulum] + Enzyme_GPR_1407. Glucose transport, endoplasmic reticulum, encoded by Empty_grRule_636.
- L-Glutamate [cytosol] + Enzyme_GPR_1413 → Enzyme_GPR_1413_complex. Intracellular transport, encoded by Empty_grRule_641.
- Enzyme_GPR_1413_complex → L-Glutamate [cytosol] + Enzyme_GPR_1413. GLUtr_k1, encoded by Empty_grRule_641.
- L-Glutamate [endoplasmic reticulum] + Enzyme_GPR_1413 → Enzyme_GPR_1413_complex. GLUtr_k2, encoded by Empty_grRule_641.
- Enzyme_GPR_1413_complex → L-Glutamate [endoplasmic reticulum] + Enzyme_GPR_1413. Intracellular transport, encoded by Empty_grRule_641.
- Reduced glutathione [cytosol] + Enzyme_GPR_1427 → Enzyme_GPR_1427_complex. Glutathione transport via diffusion, encoded by Empty_grRule_654.
- Enzyme_GPR_1427_complex → Reduced glutathione [cytosol] + Enzyme_GPR_1427. GTHRDtr_k1, encoded by Empty_grRule_654.
- Reduced glutathione [endoplasmic reticulum] + Enzyme_GPR_1427 → Enzyme_GPR_1427_complex. GTHRDtr_k2, encoded by Empty_grRule_654.
- Enzyme_GPR_1427_complex → Reduced glutathione [endoplasmic reticulum] + Enzyme_GPR_1427. Glutathione transport via diffusion, encoded by Empty_grRule_654.
- Gullac c [cytosol] + Enzyme_GPR_1428 → Enzyme_GPR_1428_complex. Gulonolactone endoplasmic reticular transport, encoded by Empty_grRule_655.
- Enzyme_GPR_1428_complex → Gullac c [cytosol] + Enzyme_GPR_1428. GULLACter_k1, encoded by Empty_grRule_655.
- Enzyme_GPR_1428_complex → Gullac c [endoplasmic reticulum] + Enzyme_GPR_1428. Gulonolactone endoplasmic reticular transport, encoded by Empty_grRule_655.
- Guln c [endoplasmic reticulum] + Enzyme_GPR_1431 → Enzyme_GPR_1431_complex. L-gulonate endoplasmic reticular export, encoded by Empty_grRule_658.
- Enzyme_GPR_1431_complex → Guln c [endoplasmic reticulum] + Enzyme_GPR_1431. GULNter_k1, encoded by Empty_grRule_658.
- Enzyme_GPR_1431_complex → Guln c [cytosol] + Enzyme_GPR_1431. L-gulonate endoplasmic reticular export, encoded by Empty_grRule_658.
- H2O [cytosol] + Enzyme_GPR_1441 → Enzyme_GPR_1441_complex. H2O endoplasmic reticulum transport_k1, encoded by Empty_grRule_667.
- Enzyme_GPR_1441_complex → H2O [cytosol] + Enzyme_GPR_1441. H2O endoplasmic reticulum transport_k1, encoded by Empty_grRule_667.
- H2O [endoplasmic reticulum] + Enzyme_GPR_1441 → Enzyme_GPR_1441_complex. H2O endoplasmic reticulum transport_k2, encoded by Empty_grRule_667.
- Enzyme_GPR_1441_complex → H2O [endoplasmic reticulum] + Enzyme_GPR_1441. H2O endoplasmic reticulum transport_k2, encoded by Empty_grRule_667.
- Hexadecanoate (n-C16:0) [endoplasmic reticulum] + Enzyme_GPR_1449 → Enzyme_GPR_1449_complex. Palmitate ER export, encoded by Empty_grRule_674.
- Enzyme_GPR_1449_complex → Hexadecanoate (n-C16:0) [endoplasmic reticulum] + Enzyme_GPR_1449. HDCAter_k1, encoded by Empty_grRule_674.
- Enzyme_GPR_1449_complex → Hexadecanoate (n-C16:0) [cytosol] + Enzyme_GPR_1449. Palmitate ER export, encoded by Empty_grRule_674.
- Hestratriol c [cytosol] + Enzyme_GPR_1454 → Enzyme_GPR_1454_complex. Hydroxylated estrogen derivative transport, encoded by Empty_grRule_679.
- Enzyme_GPR_1454_complex → Hestratriol c [cytosol] + Enzyme_GPR_1454. HESTRATRIOLtr_k1, encoded by Empty_grRule_679.
- Hestratriol c [endoplasmic reticulum] + Enzyme_GPR_1454 → Enzyme_GPR_1454_complex. HESTRATRIOLtr_k2, encoded by Empty_grRule_679.
- Enzyme_GPR_1454_complex → Hestratriol c [endoplasmic reticulum] + Enzyme_GPR_1454. Hydroxylated estrogen derivative transport, encoded by Empty_grRule_679.
- H+ [cytosol] + Enzyme_GPR_1469 → Enzyme_GPR_1469_complex. H transporter, endoplasmic reticulum, encoded by Empty_grRule_692.
- Enzyme_GPR_1469_complex → H+ [cytosol] + Enzyme_GPR_1469. Htr_k1, encoded by Empty_grRule_692.
- H+ [endoplasmic reticulum] + Enzyme_GPR_1469 → Enzyme_GPR_1469_complex. Htr_k2, encoded by Empty_grRule_692.
- Enzyme_GPR_1469_complex → H+ [endoplasmic reticulum] + Enzyme_GPR_1469. H transporter, endoplasmic reticulum, encoded by Empty_grRule_692.
- LeuktrA4 c [cytosol] + Enzyme_GPR_1476 → Enzyme_GPR_1476_complex. Leukotriene intracellular transport, encoded by Empty_grRule_699.
- Enzyme_GPR_1476_complex → LeuktrA4 c [cytosol] + Enzyme_GPR_1476. LEUKTRA4tr_k1, encoded by Empty_grRule_699.
- LeuktrA4 c [endoplasmic reticulum] + Enzyme_GPR_1476 → Enzyme_GPR_1476_complex. LEUKTRA4tr_k2, encoded by Empty_grRule_699.
- Enzyme_GPR_1476_complex → LeuktrA4 c [endoplasmic reticulum] + Enzyme_GPR_1476. Leukotriene intracellular transport, encoded by Empty_grRule_699.
- LeuktrD4 c [cytosol] + Enzyme_GPR_1479 → Enzyme_GPR_1479_complex. Leukotriene intracellular transport, encoded by Empty_grRule_700.
- Enzyme_GPR_1479_complex → LeuktrD4 c [cytosol] + Enzyme_GPR_1479. LEUKTRD4tr_k1, encoded by Empty_grRule_700.
- LeuktrD4 c [endoplasmic reticulum] + Enzyme_GPR_1479 → Enzyme_GPR_1479_complex. LEUKTRD4tr_k2, encoded by Empty_grRule_700.
- Enzyme_GPR_1479_complex → LeuktrD4 c [endoplasmic reticulum] + Enzyme_GPR_1479. Leukotriene intracellular transport, encoded by Empty_grRule_700.
- NADH [cytosol] + Enzyme_GPR_1521 → Enzyme_GPR_1521_complex. NADH transporter, endoplasmic reticulum, encoded by Empty_grRule_739.
- Enzyme_GPR_1521_complex → NADH [cytosol] + Enzyme_GPR_1521. NADHtru_k1, encoded by Empty_grRule_739.
- Enzyme_GPR_1521_complex → NADH [endoplasmic reticulum] + Enzyme_GPR_1521. NADH transporter, endoplasmic reticulum, encoded by Empty_grRule_739.
- NADPH [cytosol] + Enzyme_GPR_1524 → Enzyme_GPR_1524_complex. NADPH transporter, endoplasmic reticulum, encoded by Empty_grRule_741.
- Enzyme_GPR_1524_complex → NADPH [cytosol] + Enzyme_GPR_1524. NADPHtru_k1, encoded by Empty_grRule_741.
- Enzyme_GPR_1524_complex → NADPH [endoplasmic reticulum] + Enzyme_GPR_1524. NADPH transporter, endoplasmic reticulum, encoded by Empty_grRule_741.
- NADP+ [endoplasmic reticulum] + Enzyme_GPR_1526 → Enzyme_GPR_1526_complex. NADP transporter, endoplasmic reticulum, encoded by Empty_grRule_743.
- Enzyme_GPR_1526_complex → NADP+ [endoplasmic reticulum] + Enzyme_GPR_1526. NADPtru_k1, encoded by Empty_grRule_743.
- Enzyme_GPR_1526_complex → NADP+ [cytosol] + Enzyme_GPR_1526. NADP transporter, endoplasmic reticulum, encoded by Empty_grRule_743.
- NAD+ [endoplasmic reticulum] + Enzyme_GPR_1530 → Enzyme_GPR_1530_complex. NAD transporter, endoplasmic reticulum, encoded by Empty_grRule_747.
- Enzyme_GPR_1530_complex → NAD+ [endoplasmic reticulum] + Enzyme_GPR_1530. NADtru_k1, encoded by Empty_grRule_747.
- Enzyme_GPR_1530_complex → NAD+ [cytosol] + Enzyme_GPR_1530. NAD transporter, endoplasmic reticulum, encoded by Empty_grRule_747.
- O2 [cytosol] + Enzyme_GPR_1553 → Enzyme_GPR_1553_complex. O2  transport  endoplasmic reticulum_k1, encoded by Empty_grRule_768.
- Enzyme_GPR_1553_complex → O2 [cytosol] + Enzyme_GPR_1553. O2  transport  endoplasmic reticulum_k1, encoded by Empty_grRule_768.
- O2 [endoplasmic reticulum] + Enzyme_GPR_1553 → Enzyme_GPR_1553_complex. O2  transport  endoplasmic reticulum_k2, encoded by Empty_grRule_768.
- Enzyme_GPR_1553_complex → O2 [endoplasmic reticulum] + Enzyme_GPR_1553. O2  transport  endoplasmic reticulum_k2, encoded by Empty_grRule_768.
- Pa hs c [cytosol] + Enzyme_GPR_1580 → Enzyme_GPR_1580_complex. PA HSter_k1, encoded by Empty_grRule_792.
- Enzyme_GPR_1580_complex → Pa hs c [cytosol] + Enzyme_GPR_1580. PA HSter_k1, encoded by Empty_grRule_792.
- Pa hs c [endoplasmic reticulum] + Enzyme_GPR_1580 → Enzyme_GPR_1580_complex. PA HSter_k2, encoded by Empty_grRule_792.
- Enzyme_GPR_1580_complex → Pa hs c [endoplasmic reticulum] + Enzyme_GPR_1580. PA HSter_k2, encoded by Empty_grRule_792.
- Pchol hs c [cytosol] + Enzyme_GPR_1582 → Enzyme_GPR_1582_complex. PCHOL HSter_k1, encoded by Empty_grRule_794.
- Enzyme_GPR_1582_complex → Pchol hs c [cytosol] + Enzyme_GPR_1582. PCHOL HSter_k1, encoded by Empty_grRule_794.
- Pchol hs c [endoplasmic reticulum] + Enzyme_GPR_1582 → Enzyme_GPR_1582_complex. PCHOL HSter_k2, encoded by Empty_grRule_794.
- Enzyme_GPR_1582_complex → Pchol hs c [endoplasmic reticulum] + Enzyme_GPR_1582. PCHOL HSter_k2, encoded by Empty_grRule_794.
- Pe hs c [cytosol] + Enzyme_GPR_1586 → Enzyme_GPR_1586_complex. PE HSter_k1, encoded by Empty_grRule_798.
- Enzyme_GPR_1586_complex → Pe hs c [cytosol] + Enzyme_GPR_1586. PE HSter_k1, encoded by Empty_grRule_798.
- Pe hs c [endoplasmic reticulum] + Enzyme_GPR_1586 → Enzyme_GPR_1586_complex. PE HSter_k2, encoded by Empty_grRule_798.
- Enzyme_GPR_1586_complex → Pe hs c [endoplasmic reticulum] + Enzyme_GPR_1586. PE HSter_k2, encoded by Empty_grRule_798.
- Phosphate [endoplasmic reticulum] + Enzyme_GPR_271 → Enzyme_GPR_271_complex. Phosphate transport, endoplasmic reticulum, encoded by 2544_AT1.
- Enzyme_GPR_271_complex → Phosphate [endoplasmic reticulum] + Enzyme_GPR_271. PIter_k1, encoded by 2544_AT1.
- Phosphate [cytosol] + Enzyme_GPR_271 → Enzyme_GPR_271_complex. PIter_k2, encoded by 2544_AT1.
- Enzyme_GPR_271_complex → Phosphate [cytosol] + Enzyme_GPR_271. Phosphate transport, endoplasmic reticulum, encoded by 2544_AT1.
- Diphosphate [cytosol] + Enzyme_GPR_1620 → Enzyme_GPR_1620_complex. Diphosphate transporter, endoplasmic reticulum, encoded by Empty_grRule_828.
- Enzyme_GPR_1620_complex → Diphosphate [cytosol] + Enzyme_GPR_1620. PPItr_k1, encoded by Empty_grRule_828.
- Diphosphate [endoplasmic reticulum] + Enzyme_GPR_1620 → Enzyme_GPR_1620_complex. PPItr_k2, encoded by Empty_grRule_828.
- Enzyme_GPR_1620_complex → Diphosphate [endoplasmic reticulum] + Enzyme_GPR_1620. Diphosphate transporter, endoplasmic reticulum, encoded by Empty_grRule_828.
- 13 cis retnglc c [cytosol] + Enzyme_GPR_1658 → Enzyme_GPR_1658_complex. Retinoyl glucuronide efflux (13-cis), encoded by Empty_grRule_862.
- Enzyme_GPR_1658_complex → 13 cis retnglc c [cytosol] + Enzyme_GPR_1658. RETNGLCt2_k1, encoded by Empty_grRule_862.
- Enzyme_GPR_1658_complex → 13 cis retnglc c [extracellular space] + Enzyme_GPR_1658. Retinoyl glucuronide efflux (13-cis), encoded by Empty_grRule_862.
- 13 cis retnglc c [endoplasmic reticulum] + Enzyme_GPR_1659 → Enzyme_GPR_1659_complex. Retinoyl glucuronide efflux (13-cis) from ER, encoded by Empty_grRule_863.
- Enzyme_GPR_1659_complex → 13 cis retnglc c [endoplasmic reticulum] + Enzyme_GPR_1659. RETNGLCt2r_k1, encoded by Empty_grRule_863.
- Enzyme_GPR_1659_complex → 13 cis retnglc c [cytosol] + Enzyme_GPR_1659. Retinoyl glucuronide efflux (13-cis) from ER, encoded by Empty_grRule_863.
- Retnglc c [endoplasmic reticulum] + Enzyme_GPR_1660 → Enzyme_GPR_1660_complex. Retinoyl glucuronide efflux from ER, encoded by Empty_grRule_864.
- Enzyme_GPR_1660_complex → Retnglc c [endoplasmic reticulum] + Enzyme_GPR_1660. RETNGLCtr_k1, encoded by Empty_grRule_864.
- Enzyme_GPR_1660_complex → Retnglc c [cytosol] + Enzyme_GPR_1660. Retinoyl glucuronide efflux from ER, encoded by Empty_grRule_864.
- Retn c [cytosol] + Enzyme_GPR_1662 → Enzyme_GPR_1662_complex. Retinoic acid transport in ER, encoded by Empty_grRule_866.
- Enzyme_GPR_1662_complex → Retn c [cytosol] + Enzyme_GPR_1662. RETNtr_k1, encoded by Empty_grRule_866.
- Enzyme_GPR_1662_complex → Retn c [endoplasmic reticulum] + Enzyme_GPR_1662. Retinoic acid transport in ER, encoded by Empty_grRule_866.
- 13 cis retn c [cytosol] + Enzyme_GPR_1663 → Enzyme_GPR_1663_complex. Retinoic acid transport in ER (13-cis), encoded by Empty_grRule_867.
- Enzyme_GPR_1663_complex → 13 cis retn c [cytosol] + Enzyme_GPR_1663. RETNtr2_k1, encoded by Empty_grRule_867.
- Enzyme_GPR_1663_complex → 13 cis retn c [endoplasmic reticulum] + Enzyme_GPR_1663. Retinoic acid transport in ER (13-cis), encoded by Empty_grRule_867.
- Sphinganine 1 phosphate C18H39NO5P [cytosol] + Enzyme_GPR_1687 → Enzyme_GPR_1687_complex. Sphinganine 1 phosphate endoplasmic reticular transport_k1, encoded by Empty_grRule_889.
- Enzyme_GPR_1687_complex → Sphinganine 1 phosphate C18H39NO5P [cytosol] + Enzyme_GPR_1687. Sphinganine 1 phosphate endoplasmic reticular transport_k1, encoded by Empty_grRule_889.
- Sphinganine 1 phosphate C18H39NO5P [endoplasmic reticulum] + Enzyme_GPR_1687 → Enzyme_GPR_1687_complex. Sphinganine 1 phosphate endoplasmic reticular transport_k2, encoded by Empty_grRule_889.
- Enzyme_GPR_1687_complex → Sphinganine 1 phosphate C18H39NO5P [endoplasmic reticulum] + Enzyme_GPR_1687. Sphinganine 1 phosphate endoplasmic reticular transport_k2, encoded by Empty_grRule_889.
- Sphinganine C18H40NO2 [endoplasmic reticulum] + Enzyme_GPR_1689 → Enzyme_GPR_1689_complex. Sphinganine intracellular transport, encoded by Empty_grRule_890.
- Enzyme_GPR_1689_complex → Sphinganine C18H40NO2 [endoplasmic reticulum] + Enzyme_GPR_1689. SPHGNtr_k1, encoded by Empty_grRule_890.
- Sphinganine C18H40NO2 [cytosol] + Enzyme_GPR_1689 → Enzyme_GPR_1689_complex. SPHGNtr_k2, encoded by Empty_grRule_890.
- Enzyme_GPR_1689_complex → Sphinganine C18H40NO2 [cytosol] + Enzyme_GPR_1689. Sphinganine intracellular transport, encoded by Empty_grRule_890.
- Sphings c [cytosol] + Enzyme_GPR_1691 → Enzyme_GPR_1691_complex. Sphingosine intracellular transport, encoded by Empty_grRule_892.
- Enzyme_GPR_1691_complex → Sphings c [cytosol] + Enzyme_GPR_1691. SPHINGStr_k1, encoded by Empty_grRule_892.
- Sphings c [endoplasmic reticulum] + Enzyme_GPR_1691 → Enzyme_GPR_1691_complex. SPHINGStr_k2, encoded by Empty_grRule_892.
- Enzyme_GPR_1691_complex → Sphings c [endoplasmic reticulum] + Enzyme_GPR_1691. Sphingosine intracellular transport, encoded by Empty_grRule_892.
- Sphs1p c [cytosol] + Enzyme_GPR_1695 → Enzyme_GPR_1695_complex. Sphingosine-1-phosphate transport, encoded by Empty_grRule_896.
- Enzyme_GPR_1695_complex → Sphs1p c [cytosol] + Enzyme_GPR_1695. SPHS1Ptr_k1, encoded by Empty_grRule_896.
- Sphs1p c [endoplasmic reticulum] + Enzyme_GPR_1695 → Enzyme_GPR_1695_complex. SPHS1Ptr_k2, encoded by Empty_grRule_896.
- Enzyme_GPR_1695_complex → Sphs1p c [endoplasmic reticulum] + Enzyme_GPR_1695. Sphingosine-1-phosphate transport, encoded by Empty_grRule_896.
- Txa2 c [cytosol] + Enzyme_GPR_1734 → Enzyme_GPR_1734_complex. Thromboxane A2 intracellular transport, encoded by Empty_grRule_930.
- Enzyme_GPR_1734_complex → Txa2 c [cytosol] + Enzyme_GPR_1734. TXA2tr_k1, encoded by Empty_grRule_930.
- Txa2 c [endoplasmic reticulum] + Enzyme_GPR_1734 → Enzyme_GPR_1734_complex. TXA2tr_k2, encoded by Empty_grRule_930.
- Enzyme_GPR_1734_complex → Txa2 c [endoplasmic reticulum] + Enzyme_GPR_1734. Thromboxane A2 intracellular transport, encoded by Empty_grRule_930.
- UMP [cytosol] + UDP-D-glucuronate [endoplasmic reticulum] + Enzyme_GPR_247 → Enzyme_GPR_247_complex. UDPGlcA endoplasmic reticulum transport via UMP antiport, encoded by 23169_AT1.
- Enzyme_GPR_247_complex → UMP [cytosol] + UDP-D-glucuronate [endoplasmic reticulum] + Enzyme_GPR_247. UDPGLCAter_k1, encoded by 23169_AT1.
- UDP-D-glucuronate [cytosol] + UMP [endoplasmic reticulum] + Enzyme_GPR_247 → Enzyme_GPR_247_complex. UDPGLCAter_k2, encoded by 23169_AT1.
- Enzyme_GPR_247_complex → UDP-D-glucuronate [cytosol] + UMP [endoplasmic reticulum] + Enzyme_GPR_247. UDPGlcA endoplasmic reticulum transport via UMP antiport, encoded by 23169_AT1.
- UDPglucose [cytosol] + UMP [endoplasmic reticulum] + Enzyme_GPR_1737 → Enzyme_GPR_1737_complex. UDP-Glc endoplasmic reticulum transport via CMP antiport, encoded by Empty_grRule_933.
- Enzyme_GPR_1737_complex → UDPglucose [cytosol] + UMP [endoplasmic reticulum] + Enzyme_GPR_1737. UDPGLCter_k1, encoded by Empty_grRule_933.
- UMP [cytosol] + UDPglucose [endoplasmic reticulum] + Enzyme_GPR_1737 → Enzyme_GPR_1737_complex. UDPGLCter_k2, encoded by Empty_grRule_933.
- Enzyme_GPR_1737_complex → UMP [cytosol] + UDPglucose [endoplasmic reticulum] + Enzyme_GPR_1737. UDP-Glc endoplasmic reticulum transport via CMP antiport, encoded by Empty_grRule_933.
- Xol7aone c [cytosol] + Enzyme_GPR_1759 → Enzyme_GPR_1759_complex. Lipid, flip-flop intracellular transport, encoded by Empty_grRule_953.
- Enzyme_GPR_1759_complex → Xol7aone c [cytosol] + Enzyme_GPR_1759. XOL7AONEtr_k1, encoded by Empty_grRule_953.
- Xol7aone c [endoplasmic reticulum] + Enzyme_GPR_1759 → Enzyme_GPR_1759_complex. XOL7AONEtr_k2, encoded by Empty_grRule_953.
- Enzyme_GPR_1759_complex → Xol7aone c [endoplasmic reticulum] + Enzyme_GPR_1759. Lipid, flip-flop intracellular transport, encoded by Empty_grRule_953.
- Xoldiolone c [cytosol] + Enzyme_GPR_1760 → Enzyme_GPR_1760_complex. Lipid, flip-flop intracellular transport, encoded by Empty_grRule_954.
- Enzyme_GPR_1760_complex → Xoldiolone c [cytosol] + Enzyme_GPR_1760. XOLDIOLONEt_k1, encoded by Empty_grRule_954.
- Xoldiolone c [endoplasmic reticulum] + Enzyme_GPR_1760 → Enzyme_GPR_1760_complex. XOLDIOLONEt_k2, encoded by Empty_grRule_954.
- Enzyme_GPR_1760_complex → Xoldiolone c [endoplasmic reticulum] + Enzyme_GPR_1760. Lipid, flip-flop intracellular transport, encoded by Empty_grRule_954.
- Xoltri24 c [endoplasmic reticulum] + Enzyme_GPR_1762 → Enzyme_GPR_1762_complex. 24 trihydroxy cholesterol transport, encoded by Empty_grRule_956.
- Enzyme_GPR_1762_complex → Xoltri24 c [endoplasmic reticulum] + Enzyme_GPR_1762. XOLTRI24tc_k1, encoded by Empty_grRule_956.
- Xoltri24 c [cytosol] + Enzyme_GPR_1762 → Enzyme_GPR_1762_complex. XOLTRI24tc_k2, encoded by Empty_grRule_956.
- Enzyme_GPR_1762_complex → Xoltri24 c [cytosol] + Enzyme_GPR_1762. 24 trihydroxy cholesterol transport, encoded by Empty_grRule_956.
- Xoltri25 c [endoplasmic reticulum] + Enzyme_GPR_1764 → Enzyme_GPR_1764_complex. 25 trihydroxy cholesterol transport, encoded by Empty_grRule_958.
- Enzyme_GPR_1764_complex → Xoltri25 c [endoplasmic reticulum] + Enzyme_GPR_1764. XOLTRI25tc_k1, encoded by Empty_grRule_958.
- Xoltri25 c [cytosol] + Enzyme_GPR_1764 → Enzyme_GPR_1764_complex. XOLTRI25tc_k2, encoded by Empty_grRule_958.
- Enzyme_GPR_1764_complex → Xoltri25 c [cytosol] + Enzyme_GPR_1764. 25 trihydroxy cholesterol transport, encoded by Empty_grRule_958.
- Xoltri27 c [endoplasmic reticulum] + Enzyme_GPR_1767 → Enzyme_GPR_1767_complex. 27 trihydroxy cholesterol transport, encoded by Empty_grRule_960.
- Enzyme_GPR_1767_complex → Xoltri27 c [endoplasmic reticulum] + Enzyme_GPR_1767. XOLTRI27tc_k1, encoded by Empty_grRule_960.
- Xoltri27 c [cytosol] + Enzyme_GPR_1767 → Enzyme_GPR_1767_complex. XOLTRI27tc_k2, encoded by Empty_grRule_960.
- Enzyme_GPR_1767_complex → Xoltri27 c [cytosol] + Enzyme_GPR_1767. 27 trihydroxy cholesterol transport, encoded by Empty_grRule_960.